# Metabolic pathways - Streptococcus thermophilus LMG 18311 (part 1 of 4)
KEGG pathway stl01100
Organism: Streptococcus thermophilus LMG 18311 (Prokaryotes > Bacteria > Bacilli > Streptococcus)
Projected from a reference pathway through KEGG orthologs, so not all of it need apply to this organism.
Class: Pathway map

Fatty acid biosynthesis, elongation (module M00083, complete in this genome)
1. Acetyl-[acyl-carrier protein] + Malonyl-[acyl-carrier protein] <=> Acetoacetyl-[acp]. Acetyl-[acyl-carrier protein] + Malonyl-[acyl-carrier protein] <=> Acetoacetyl-[acp] + CO2 + Acyl-carrier protein (R04355, EC 2.3.1.179). Catalysed by 3-oxoacyl-[acyl-carrier-protein] synthase II: fabF (stu0388).
2. Acetoacetyl-[acp] <=> (3R)-3-Hydroxybutanoyl-[acyl-carrier protein]. (3R)-3-Hydroxybutanoyl-[acyl-carrier protein] + NADP+ <=> Acetoacetyl-[acp] + NADPH + H+ (R04533, EC 1.1.1.100). Catalysed by 3-oxoacyl-[acyl-carrier protein] reductase: fabG (stu0387).
3. (3R)-3-Hydroxybutanoyl-[acyl-carrier protein] <=> But-2-enoyl-[acyl-carrier protein]. (3R)-3-Hydroxybutanoyl-[acyl-carrier protein] <=> But-2-enoyl-[acyl-carrier protein] + H2O (R04428, EC 4.2.1.59). Catalysed by 3-hydroxyacyl-[acyl-carrier-protein] dehydratase: fabZ (stu0390).
4. But-2-enoyl-[acyl-carrier protein] <=> Butyryl-[acp]. Butyryl-[acp] + NAD+ <=> But-2-enoyl-[acyl-carrier protein] + NADH + H+ (R04429, EC 1.3.1.9). Catalysed by enoyl-[acyl-carrier protein] reductase II: fabK (stu0385).
5. Butyryl-[acp] + Malonyl-[acyl-carrier protein] <=> 3-Oxohexanoyl-[acp]. Butyryl-[acp] + Malonyl-[acyl-carrier protein] <=> 3-Oxohexanoyl-[acp] + CO2 + Acyl-carrier protein (R04952, EC 2.3.1.179). Catalysed by 3-oxoacyl-[acyl-carrier-protein] synthase II: fabF.
6. 3-Oxohexanoyl-[acp] <=> (3R)-3-Hydroxyhexanoyl-[acyl-carrier protein]. (3R)-3-Hydroxyhexanoyl-[acyl-carrier protein] + NADP+ <=> 3-Oxohexanoyl-[acp] + NADPH + H+ (R04953, EC 1.1.1.100). Catalysed by 3-oxoacyl-[acyl-carrier protein] reductase: fabG.
7. (3R)-3-Hydroxyhexanoyl-[acyl-carrier protein] <=> trans-Hex-2-enoyl-[acp]. (3R)-3-Hydroxyhexanoyl-[acyl-carrier protein] <=> trans-Hex-2-enoyl-[acp] + H2O (R04954, EC 4.2.1.59). Catalysed by 3-hydroxyacyl-[acyl-carrier-protein] dehydratase: fabZ.
8. trans-Hex-2-enoyl-[acp] <=> Hexanoyl-[acp]. Hexanoyl-[acp] + NAD+ <=> trans-Hex-2-enoyl-[acp] + NADH + H+ (R04955, EC 1.3.1.9). Catalysed by enoyl-[acyl-carrier protein] reductase II: fabK.
9. Hexanoyl-[acp] + Malonyl-[acyl-carrier protein] <=> 3-Oxooctanoyl-[acp]. Hexanoyl-[acp] + Malonyl-[acyl-carrier protein] <=> 3-Oxooctanoyl-[acp] + CO2 + Acyl-carrier protein (R04957, EC 2.3.1.179). Catalysed by 3-oxoacyl-[acyl-carrier-protein] synthase II: fabF.
10. 3-Oxooctanoyl-[acp] <=> (3R)-3-Hydroxyoctanoyl-[acyl-carrier protein]. (3R)-3-Hydroxyoctanoyl-[acyl-carrier protein] + NADP+ <=> 3-Oxooctanoyl-[acp] + NADPH + H+ (R04536, EC 1.1.1.100). Catalysed by 3-oxoacyl-[acyl-carrier protein] reductase: fabG.
11. (3R)-3-Hydroxyoctanoyl-[acyl-carrier protein] <=> trans-Oct-2-enoyl-[acp]. (3R)-3-Hydroxyoctanoyl-[acyl-carrier protein] <=> trans-Oct-2-enoyl-[acp] + H2O (R04537, EC 4.2.1.59). Catalysed by 3-hydroxyacyl-[acyl-carrier-protein] dehydratase: fabZ.
12. trans-Oct-2-enoyl-[acp] <=> Octanoyl-[acp]. Octanoyl-[acp] + NAD+ <=> trans-Oct-2-enoyl-[acp] + NADH + H+ (R04958, EC 1.3.1.9). Catalysed by enoyl-[acyl-carrier protein] reductase II: fabK.
13. Octanoyl-[acp] + Malonyl-[acyl-carrier protein] <=> 3-Oxodecanoyl-[acp]. Octanoyl-[acp] + Malonyl-[acyl-carrier protein] <=> 3-Oxodecanoyl-[acp] + CO2 + Acyl-carrier protein (R04960, EC 2.3.1.179). Catalysed by 3-oxoacyl-[acyl-carrier-protein] synthase II: fabF.
14. 3-Oxodecanoyl-[acp] <=> (3R)-3-Hydroxydecanoyl-[acyl-carrier protein]. (3R)-3-Hydroxydecanoyl-[acyl-carrier protein] + NADP+ <=> 3-Oxodecanoyl-[acp] + NADPH (R04534, EC 1.1.1.100). Catalysed by 3-oxoacyl-[acyl-carrier protein] reductase: fabG.
15. (3R)-3-Hydroxydecanoyl-[acyl-carrier protein] <=> trans-Dec-2-enoyl-[acp]. (3R)-3-Hydroxydecanoyl-[acyl-carrier protein] <=> trans-Dec-2-enoyl-[acp] + H2O (R04535, EC 4.2.1.59). Catalysed by 3-hydroxyacyl-[acyl-carrier-protein] dehydratase: fabZ.
16. trans-Dec-2-enoyl-[acp] <=> Decanoyl-[acp]. Decanoyl-[acp] + NAD+ <=> trans-Dec-2-enoyl-[acp] + NADH + H+ (R04961, EC 1.3.1.9). Catalysed by enoyl-[acyl-carrier protein] reductase II: fabK.
17. Decanoyl-[acp] + Malonyl-[acyl-carrier protein] <=> 3-Oxododecanoyl-[acp]. Decanoyl-[acp] + Malonyl-[acyl-carrier protein] <=> 3-Oxododecanoyl-[acp] + CO2 + Acyl-carrier protein (R04963, EC 2.3.1.179). Catalysed by 3-oxoacyl-[acyl-carrier-protein] synthase II: fabF.
18. 3-Oxododecanoyl-[acp] <=> (3R)-3-Hydroxydodecanoyl-[acyl-carrier protein]. (3R)-3-Hydroxydodecanoyl-[acyl-carrier protein] + NADP+ <=> 3-Oxododecanoyl-[acp] + NADPH + H+ (R04964, EC 1.1.1.100). Catalysed by 3-oxoacyl-[acyl-carrier protein] reductase: fabG.
19. (3R)-3-Hydroxydodecanoyl-[acyl-carrier protein] <=> trans-Dodec-2-enoyl-[acp]. (3R)-3-Hydroxydodecanoyl-[acyl-carrier protein] <=> trans-Dodec-2-enoyl-[acp] + H2O (R04965, EC 4.2.1.59). Catalysed by 3-hydroxyacyl-[acyl-carrier-protein] dehydratase: fabZ.
20. trans-Dodec-2-enoyl-[acp] <=> Dodecanoyl-[acyl-carrier protein]. Dodecanoyl-[acyl-carrier protein] + NAD+ <=> trans-Dodec-2-enoyl-[acp] + NADH + H+ (R04724, EC 1.3.1.9). Catalysed by enoyl-[acyl-carrier protein] reductase II: fabK.
21. Dodecanoyl-[acyl-carrier protein] + Malonyl-[acyl-carrier protein] <=> 3-Oxotetradecanoyl-[acp]. Dodecanoyl-[acyl-carrier protein] + Malonyl-[acyl-carrier protein] <=> 3-Oxotetradecanoyl-[acp] + CO2 + Acyl-carrier protein (R04726, EC 2.3.1.179). Catalysed by 3-oxoacyl-[acyl-carrier-protein] synthase II: fabF.
22. 3-Oxotetradecanoyl-[acp] <=> (3R)-3-Hydroxytetradecanoyl-[acyl-carrier protein]. (3R)-3-Hydroxytetradecanoyl-[acyl-carrier protein] + NADP+ <=> 3-Oxotetradecanoyl-[acp] + NADPH + H+ (R04566, EC 1.1.1.100). Catalysed by 3-oxoacyl-[acyl-carrier protein] reductase: fabG.
23. (3R)-3-Hydroxytetradecanoyl-[acyl-carrier protein] <=> trans-Tetradec-2-enoyl-[acp]. (3R)-3-Hydroxytetradecanoyl-[acyl-carrier protein] <=> trans-Tetradec-2-enoyl-[acp] + H2O (R04568, EC 4.2.1.59). Catalysed by 3-hydroxyacyl-[acyl-carrier-protein] dehydratase: fabZ.
24. trans-Tetradec-2-enoyl-[acp] <=> Tetradecanoyl-[acp]. Tetradecanoyl-[acp] + NAD+ <=> trans-Tetradec-2-enoyl-[acp] + NADH + H+ (R04966, EC 1.3.1.9). Catalysed by enoyl-[acyl-carrier protein] reductase II: fabK.
25. Tetradecanoyl-[acp] + Malonyl-[acyl-carrier protein] <=> 3-Oxohexadecanoyl-[acp]. Tetradecanoyl-[acp] + Malonyl-[acyl-carrier protein] <=> 3-Oxohexadecanoyl-[acp] + CO2 + Acyl-carrier protein (R04968, EC 2.3.1.179). Catalysed by 3-oxoacyl-[acyl-carrier-protein] synthase II: fabF.
26. 3-Oxohexadecanoyl-[acp] <=> (3R)-3-Hydroxypalmitoyl-[acyl-carrier protein]. (3R)-3-Hydroxypalmitoyl-[acyl-carrier protein] + NADP+ <=> 3-Oxohexadecanoyl-[acp] + NADPH + H+ (R04543, EC 1.1.1.100). Catalysed by 3-oxoacyl-[acyl-carrier protein] reductase: fabG.
27. (3R)-3-Hydroxypalmitoyl-[acyl-carrier protein] <=> trans-Hexadec-2-enoyl-[acp]. (3R)-3-Hydroxypalmitoyl-[acyl-carrier protein] <=> trans-Hexadec-2-enoyl-[acp] + H2O (R04544, EC 4.2.1.59). Catalysed by 3-hydroxyacyl-[acyl-carrier-protein] dehydratase: fabZ.
28. trans-Hexadec-2-enoyl-[acp] <=> Hexadecanoyl-[acp]. Hexadecanoyl-[acp] + NAD+ <=> trans-Hexadec-2-enoyl-[acp] + NADH + H+ (R04969, EC 1.3.1.9). Catalysed by enoyl-[acyl-carrier protein] reductase II: fabK.

Valine/isoleucine biosynthesis, pyruvate => valine / 2-oxobutanoate => isoleucine (module M00019, complete in this genome)
1. Pyruvate <=> (S)-2-Acetolactate. (S)-2-Acetolactate + CO2 <=> 2 Pyruvate (R00226, EC 2.2.1.6). Catalysed by acetolactate synthase I/II/III large subunit: als (stu0923), ilvB (stu1873); acetolactate synthase I/III small subunit: ilvN (stu1872).
2. (S)-2-Acetolactate <=> 3-Hydroxy-3-methyl-2-oxobutanoic acid (R05071, EC 1.1.1.86). Catalysed by ketol-acid reductoisomerase: ilvC (stu1871).
3. 3-Hydroxy-3-methyl-2-oxobutanoic acid => (R)-2,3-Dihydroxy-3-methylbutanoate. (R)-2,3-Dihydroxy-3-methylbutanoate + NADP+ <=> 3-Hydroxy-3-methyl-2-oxobutanoic acid + NADPH + H+ (R04440, EC 1.1.1.86). Catalysed by ketol-acid reductoisomerase: ilvC.
Alternative to steps 2-3: (S)-2-Acetolactate => (R)-2,3-Dihydroxy-3-methylbutanoate. (R)-2,3-Dihydroxy-3-methylbutanoate + NADP+ <=> (S)-2-Acetolactate + NADPH + H+ (R04439, EC 1.1.1.86). Catalysed by ketol-acid reductoisomerase: ilvC.
4. (R)-2,3-Dihydroxy-3-methylbutanoate <=> 3-Methyl-2-oxobutanoic acid. (R)-2,3-Dihydroxy-3-methylbutanoate <=> 3-Methyl-2-oxobutanoic acid + H2O (R04441, EC 4.2.1.9). Catalysed by dihydroxy-acid dehydratase: ilvD1 (stu1604), stu1874.
5. 3-Methyl-2-oxobutanoic acid <=> L-Valine. L-Valine + 2-Oxoglutarate <=> 3-Methyl-2-oxobutanoic acid + L-Glutamate (R01214, EC 2.6.1.42). Catalysed by branched-chain amino acid aminotransferase: bcaT (stu0590).
6. New starting compound: 2-Oxobutanoate <=> (S)-2-Aceto-2-hydroxybutanoate. Pyruvate + 2-Oxobutanoate <=> (S)-2-Aceto-2-hydroxybutanoate + CO2 (R08648, EC 2.2.1.6). Catalysed by acetolactate synthase I/II/III large subunit: als, ilvB; acetolactate synthase I/III small subunit: ilvN.
7. (S)-2-Aceto-2-hydroxybutanoate <=> (R)-3-Hydroxy-3-methyl-2-oxopentanoate (R05069, EC 1.1.1.86). Catalysed by ketol-acid reductoisomerase: ilvC.
8. (R)-3-Hydroxy-3-methyl-2-oxopentanoate => (R)-2,3-Dihydroxy-3-methylpentanoate. (R)-2,3-Dihydroxy-3-methylpentanoate + NADP+ <=> (R)-3-Hydroxy-3-methyl-2-oxopentanoate + NADPH + H+ (R05068, EC 1.1.1.86). Catalysed by ketol-acid reductoisomerase: ilvC.
9. (R)-2,3-Dihydroxy-3-methylpentanoate <=> (S)-3-Methyl-2-oxopentanoic acid. (R)-2,3-Dihydroxy-3-methylpentanoate <=> (S)-3-Methyl-2-oxopentanoic acid + H2O (R05070, EC 4.2.1.9). Catalysed by dihydroxy-acid dehydratase: ilvD1, stu1874.
10. (S)-3-Methyl-2-oxopentanoic acid <=> L-Isoleucine. L-Isoleucine + 2-Oxoglutarate <=> (S)-3-Methyl-2-oxopentanoic acid + L-Glutamate (R02199, EC 2.6.1.42). Catalysed by branched-chain amino acid aminotransferase: bcaT.

De novo purine biosynthesis, PRPP + glutamine => IMP (module M00048, complete in this genome)
1. 5-Phospho-alpha-D-ribose 1-diphosphate + L-Glutamine <=> 5-Phosphoribosylamine. 5-Phosphoribosylamine + Diphosphate + L-Glutamate <=> L-Glutamine + 5-Phospho-alpha-D-ribose 1-diphosphate + H2O (R01072, EC 2.4.2.14). Catalysed by amidophosphoribosyltransferase: purF (stu0032).
2. 5-Phosphoribosylamine <=> 5'-Phosphoribosylglycinamide. ATP + 5-Phosphoribosylamine + Glycine <=> ADP + Orthophosphate + 5'-Phosphoribosylglycinamide (R04144, EC 6.3.4.13). Catalysed by phosphoribosylamine---glycine ligase: purD (stu0040).
3. 5'-Phosphoribosylglycinamide <=> 5'-Phosphoribosyl-N-formylglycinamide. 10-Formyltetrahydrofolate + 5'-Phosphoribosylglycinamide <=> Tetrahydrofolate + 5'-Phosphoribosyl-N-formylglycinamide (R04325, EC 2.1.2.2). Catalysed by phosphoribosylglycinamide formyltransferase 1: purN (stu0034).
4. 5'-Phosphoribosyl-N-formylglycinamide <=> 2-(Formamido)-N1-(5'-phosphoribosyl)acetamidine. ATP + 5'-Phosphoribosyl-N-formylglycinamide + L-Glutamine + H2O <=> ADP + Orthophosphate + 2-(Formamido)-N1-(5'-phosphoribosyl)acetamidine + L-Glutamate (R04463, EC 6.3.5.3). Catalysed by phosphoribosylformylglycinamidine synthase: purL (stu0031).
5. 2-(Formamido)-N1-(5'-phosphoribosyl)acetamidine <=> Aminoimidazole ribotide. ATP + 2-(Formamido)-N1-(5'-phosphoribosyl)acetamidine <=> ADP + Orthophosphate + Aminoimidazole ribotide (R04208, EC 6.3.3.1). Catalysed by phosphoribosylformylglycinamidine cyclo-ligase: purM (stu0033).
6. Aminoimidazole ribotide <=> 5-Carboxyamino-1-(5-phospho-D-ribosyl)imidazole. ATP + Aminoimidazole ribotide + HCO3- <=> ADP + Orthophosphate + 5-Carboxyamino-1-(5-phospho-D-ribosyl)imidazole (R07404, EC 6.3.4.18). Catalysed by 5-(carboxyamino)imidazole ribonucleotide synthase: purK (stu0042).
7. 5-Carboxyamino-1-(5-phospho-D-ribosyl)imidazole <=> 1-(5-Phospho-D-ribosyl)-5-amino-4-imidazolecarboxylate (R07405, EC 5.4.99.18). Catalysed by 5-(carboxyamino)imidazole ribonucleotide mutase: purE (stu0041).
8. 1-(5-Phospho-D-ribosyl)-5-amino-4-imidazolecarboxylate <=> 1-(5'-Phosphoribosyl)-5-amino-4-(N-succinocarboxamide)-imidazole. ATP + 1-(5-Phospho-D-ribosyl)-5-amino-4-imidazolecarboxylate + L-Aspartate <=> ADP + Orthophosphate + 1-(5'-Phosphoribosyl)-5-amino-4-(N-succinocarboxamide)-imidazole (R04591, EC 6.3.2.6). Catalysed by phosphoribosylaminoimidazole-succinocarboxamide synthase: purC (stu0030).
9. 1-(5'-Phosphoribosyl)-5-amino-4-(N-succinocarboxamide)-imidazole <=> 1-(5'-Phosphoribosyl)-5-amino-4-imidazolecarboxamide. 1-(5'-Phosphoribosyl)-5-amino-4-(N-succinocarboxamide)-imidazole <=> Fumarate + 1-(5'-Phosphoribosyl)-5-amino-4-imidazolecarboxamide (R04559, EC 4.3.2.2). Catalysed by adenylosuccinate lyase: purB (stu0045).
10. 1-(5'-Phosphoribosyl)-5-amino-4-imidazolecarboxamide <=> 1-(5'-Phosphoribosyl)-5-formamido-4-imidazolecarboxamide. 10-Formyltetrahydrofolate + 1-(5'-Phosphoribosyl)-5-amino-4-imidazolecarboxamide <=> Tetrahydrofolate + 1-(5'-Phosphoribosyl)-5-formamido-4-imidazolecarboxamide (R04560, EC 2.1.2.3). Catalysed by phosphoribosylaminoimidazolecarboxamide formyltransferase / IMP cyclohydrolase: purH (stu0035).
11. 1-(5'-Phosphoribosyl)-5-formamido-4-imidazolecarboxamide <=> IMP. IMP + H2O <=> 1-(5'-Phosphoribosyl)-5-formamido-4-imidazolecarboxamide (R01127, EC 3.5.4.10). Catalysed by phosphoribosylaminoimidazolecarboxamide formyltransferase / IMP cyclohydrolase: purH.

Glycolysis (Embden-Meyerhof pathway), glucose => pyruvate (module M00001, complete in this genome)
1. alpha-D-Glucose <=> alpha-D-Glucose 6-phosphate. ATP + alpha-D-Glucose <=> ADP + alpha-D-Glucose 6-phosphate (R01786, EC 2.7.1.2). Catalysed by glucokinase: glcK (stu0728).
2. alpha-D-Glucose 6-phosphate <=> D-Fructose 6-phosphate (R13199, EC 5.3.1.9). Catalysed by glucose-6-phosphate isomerase: pgi (stu0194).
3. D-Fructose 6-phosphate <=> D-Fructose 1,6-bisphosphate. ATP + D-Fructose 6-phosphate <=> ADP + D-Fructose 1,6-bisphosphate (R00756, EC 2.7.1.11). Catalysed by 6-phosphofructokinase 1: pfk (stu1197).
4. D-Fructose 1,6-bisphosphate <=> Glycerone phosphate + D-Glyceraldehyde 3-phosphate (R01068, EC 4.1.2.13). Catalysed by fructose-bisphosphate aldolase, class II: fba (stu1899).
5. Glycerone phosphate <=> D-Glyceraldehyde 3-phosphate. D-Glyceraldehyde 3-phosphate <=> Glycerone phosphate (R01015, EC 5.3.1.1). Catalysed by triosephosphate isomerase (TIM): tpi (stu0488).
6. D-Glyceraldehyde 3-phosphate <=> 3-Phospho-D-glyceroyl phosphate. D-Glyceraldehyde 3-phosphate + Orthophosphate + NAD+ <=> 3-Phospho-D-glyceroyl phosphate + NADH + H+ (R01061, EC 1.2.1.12). Catalysed by glyceraldehyde 3-phosphate dehydrogenase (phosphorylating): gapA1 (stu1788).
7. 3-Phospho-D-glyceroyl phosphate <=> 3-Phospho-D-glycerate. ATP + 3-Phospho-D-glycerate <=> ADP + 3-Phospho-D-glyceroyl phosphate (R01512, EC 2.7.2.3). Catalysed by phosphoglycerate kinase: pgk (stu1782).
8. 3-Phospho-D-glycerate <=> 2-Phospho-D-glycerate. 2-Phospho-D-glycerate <=> 3-Phospho-D-glycerate (R01518, EC 5.4.2.11). Catalysed by 2,3-bisphosphoglycerate-dependent phosphoglycerate mutase: gpmA (stu1204).
9. 2-Phospho-D-glycerate <=> Phosphoenolpyruvate. 2-Phospho-D-glycerate <=> Phosphoenolpyruvate + H2O (R00658, EC 4.2.1.11). Catalysed by enolase 1/2/3: eno (stu0635).
10. Phosphoenolpyruvate <=> Pyruvate. ATP + Pyruvate <=> ADP + Phosphoenolpyruvate (R00200, EC 2.7.1.40). Catalysed by pyruvate kinase: pyk (stu1196).

Methionine biosynthesis, aspartate => homoserine => methionine (module M00017, complete in this genome)
1. L-Aspartate <=> 4-Phospho-L-aspartate. ATP + L-Aspartate <=> ADP + 4-Phospho-L-aspartate (R00480, EC 2.7.2.4). Catalysed by aspartate kinase: lysC (stu0378).
2. 4-Phospho-L-aspartate <=> L-Aspartate 4-semialdehyde. L-Aspartate 4-semialdehyde + Orthophosphate + NADP+ <=> 4-Phospho-L-aspartate + NADPH + H+ (R02291, EC 1.2.1.11). Catalysed by aspartate-semialdehyde dehydrogenase: asd (stu1298).
3. L-Aspartate 4-semialdehyde <=> L-Homoserine. L-Homoserine + NAD+ <=> L-Aspartate 4-semialdehyde + NADH + H+ (R01773, EC 1.1.1.3). Catalysed by homoserine dehydrogenase: hom (stu0469). Alternatively: L-Homoserine + NADP+ <=> L-Aspartate 4-semialdehyde + NADPH + H+ (R01775, EC 1.1.1.3). Catalysed by homoserine dehydrogenase: hom.
4. L-Homoserine <=> O-Succinyl-L-homoserine. Succinyl-CoA + L-Homoserine <=> CoA + O-Succinyl-L-homoserine (R01777, EC 2.3.1.46). Catalysed by homoserine O-succinyltransferase/O-acetyltransferase: metA (stu1222).
5. O-Succinyl-L-homoserine <=> L-Cystathionine. O-Succinyl-L-homoserine + L-Cysteine <=> L-Cystathionine + Succinate (R03260, EC 2.5.1.48). Catalysed by cystathionine gamma-synthase: metB1 (stu0352).
6. From the product of step 3: L-Homoserine <=> O-Phospho-L-homoserine. ATP + L-Homoserine <=> ADP + O-Phospho-L-homoserine (R01771, EC 2.7.1.39). Catalysed by homoserine kinase: thrB (stu0470).
7. O-Phospho-L-homoserine <=> L-Cystathionine. Reaction R13363. No gene is listed for this step.
8. L-Cystathionine <=> L-Homocysteine. L-Cystathionine + H2O <=> L-Homocysteine + Ammonia + Pyruvate (R01286, EC 4.4.1.13). Catalysed by cysteine-S-conjugate beta-lyase: metB2 (stu0847); cysteine-S-conjugate beta-lyase: stu0353.
9. L-Homocysteine <=> L-Methionine. 5-Methyltetrahydropteroyltri-L-glutamate + L-Homocysteine <=> Tetrahydropteroyltri-L-glutamate + L-Methionine (R04405, EC 2.1.1.14). Catalysed by 5-methyltetrahydropteroyltriglutamate--homocysteine methyltransferase: metE (stu0785).

Deoxyribonucleotide biosynthesis, ADP/GDP/CDP/UDP => dATP/dGTP/dCTP/dUTP (module M00053, complete in this genome)
1. ADP <=> dADP. dADP + Thioredoxin disulfide + H2O <=> Thioredoxin + ADP (R02017, EC 1.17.4.1). Catalysed by ribonucleoside-diphosphate reductase alpha chain: nrdE (stu1270); ribonucleoside-diphosphate reductase beta chain: nrdF (stu1271).
2. dADP <=> dATP. ATP + dADP <=> ADP + dATP (R01137, EC 2.7.4.6). Catalysed by nucleoside-diphosphate kinase: ndk (stu0906).
3. New starting compound: GDP <=> dGDP. dGDP + Thioredoxin disulfide + H2O <=> GDP + Thioredoxin (R02019, EC 1.17.4.1). Catalysed by ribonucleoside-diphosphate reductase alpha chain: nrdE; ribonucleoside-diphosphate reductase beta chain: nrdF.
4. dGDP <=> dGTP. ATP + dGDP <=> ADP + dGTP (R01857, EC 2.7.4.6). Catalysed by nucleoside-diphosphate kinase: ndk.
5. New starting compound: CDP <=> dCDP. dCDP + Thioredoxin disulfide + H2O <=> Thioredoxin + CDP (R02024, EC 1.17.4.1). Catalysed by ribonucleoside-diphosphate reductase alpha chain: nrdE; ribonucleoside-diphosphate reductase beta chain: nrdF.
6. dCDP <=> dCTP. ATP + dCDP <=> ADP + dCTP (R02326, EC 2.7.4.6). Catalysed by nucleoside-diphosphate kinase: ndk.
7. New starting compound: UDP <=> dUDP. dUDP + Thioredoxin disulfide + H2O <=> Thioredoxin + UDP (R02018, EC 1.17.4.1). Catalysed by ribonucleoside-diphosphate reductase alpha chain: nrdE; ribonucleoside-diphosphate reductase beta chain: nrdF.
8. dUDP <=> dUTP. ATP + dUDP <=> ADP + dUTP (R02331, EC 2.7.4.6). Catalysed by nucleoside-diphosphate kinase: ndk.

PreQ1 biosynthesis, GTP => 7-Aminomethyl-7-deazaguanine (module M00988, complete in this genome)
1. GTP <=> Formamidopyrimidine nucleoside triphosphate. GTP + H2O <=> Formamidopyrimidine nucleoside triphosphate (R00428, EC 3.5.4.16). Catalysed by GTP cyclohydrolase IA: folE (stu1544).
2. Formamidopyrimidine nucleoside triphosphate <=> 2,5-Diaminopyrimidine nucleoside triphosphate. Formamidopyrimidine nucleoside triphosphate + H2O <=> 2,5-Diaminopyrimidine nucleoside triphosphate + Formate (R05046, EC 3.5.4.16). Catalysed by GTP cyclohydrolase IA: folE.
3. 2,5-Diaminopyrimidine nucleoside triphosphate <=> 2,5-Diamino-6-(5'-triphosphoryl-3',4'-trihydroxy-2'-oxopentyl)-amino-4-oxopyrimidine (R05048, EC 3.5.4.16). Catalysed by GTP cyclohydrolase IA: folE.
4. 2,5-Diamino-6-(5'-triphosphoryl-3',4'-trihydroxy-2'-oxopentyl)-amino-4-oxopyrimidine <=> 7,8-Dihydroneopterin 3'-triphosphate. 7,8-Dihydroneopterin 3'-triphosphate + H2O <=> 2,5-Diamino-6-(5'-triphosphoryl-3',4'-trihydroxy-2'-oxopentyl)-amino-4-oxopyrimidine (R04639, EC 3.5.4.16). Catalysed by GTP cyclohydrolase IA: folE.
5. 7,8-Dihydroneopterin 3'-triphosphate <=> 6-Carboxy-5,6,7,8-tetrahydropterin. 7,8-Dihydroneopterin 3'-triphosphate + H2O <=> 6-Carboxy-5,6,7,8-tetrahydropterin + Acetaldehyde + Triphosphate (R09959, EC 4.1.2.50). Catalysed by 6-pyruvoyltetrahydropterin/6-carboxytetrahydropterin synthase: ptpS (stu0826).
6. 6-Carboxy-5,6,7,8-tetrahydropterin <=> 7-Carboxy-7-carbaguanine. 6-Carboxy-5,6,7,8-tetrahydropterin <=> 7-Carboxy-7-carbaguanine + Ammonia (R10002, EC 4.3.99.3). Catalysed by 7-carboxy-7-deazaguanine synthase: stu0827.
7. 7-Carboxy-7-carbaguanine <=> 7-Cyano-7-carbaguanine. 2 ATP + Ammonia + 7-Carboxy-7-carbaguanine <=> 2 AMP + 2 Diphosphate + 7-Cyano-7-carbaguanine (R09978, EC 6.3.4.20). Catalysed by 7-cyano-7-deazaguanine synthase: stu0825.
8. 7-Cyano-7-carbaguanine <=> 7-Aminomethyl-7-carbaguanine. 7-Aminomethyl-7-carbaguanine + 2 NADP+ <=> 7-Cyano-7-carbaguanine + 2 NADPH + 2 H+ (R07605, EC 1.7.1.13). Catalysed by 7-cyano-7-deazaguanine reductase: stu0828.

Citrate cycle, first carbon oxidation, oxaloacetate => 2-oxoglutarate (module M00010, complete in this genome)
1. Oxaloacetate + Acetyl-CoA <=> Citrate. Citrate + CoA <=> Acetyl-CoA + H2O + Oxaloacetate (R00351, EC 2.3.3.5). Catalysed by 2-methylcitrate synthase: gltA (stu1267).
2. Citrate <=> Isocitrate. Citrate <=> cis-Aconitate + H2O (R01325, EC 4.2.1.3). Catalysed by aconitate hydratase A / 2-methylisocitrate dehydratase: citB (stu1268). Then: Isocitrate <=> cis-Aconitate + H2O (R01900, EC 4.2.1.3). Catalysed by aconitate hydratase A / 2-methylisocitrate dehydratase: citB. Alternatively: Citrate <=> Isocitrate (R01324, EC 4.2.1.3). Catalysed by aconitate hydratase A / 2-methylisocitrate dehydratase: citB.
3. Isocitrate <=> 2-Oxoglutarate. Isocitrate + NADP+ <=> Oxalosuccinate + NADPH + H+ (R01899, EC 1.1.1.42). Catalysed by isocitrate dehydrogenase: icd (stu1266). Then: Oxalosuccinate <=> 2-Oxoglutarate + CO2 (R00268, EC 1.1.1.42). Catalysed by isocitrate dehydrogenase: icd. Alternatively: Isocitrate + NADP+ <=> 2-Oxoglutarate + CO2 + NADPH + H+ (R00267, EC 1.1.1.42). Catalysed by isocitrate dehydrogenase: icd.

UDP-MurNAc biosynthesis, Fru-6P => UDP-MurNAc (module M00995, complete in this genome)
1. D-Fructose 6-phosphate <=> D-Glucosamine 6-phosphate. L-Glutamine + D-Fructose 6-phosphate <=> L-Glutamate + D-Glucosamine 6-phosphate (R00768, EC 2.6.1.16). Catalysed by glutamine---fructose-6-phosphate transaminase (isomerizing): glmS (stu0873).
2. D-Glucosamine 6-phosphate <=> alpha-D-Glucosamine 1-phosphate. alpha-D-Glucosamine 1-phosphate <=> D-Glucosamine 6-phosphate (R02060, EC 5.4.2.10). Catalysed by phosphoglucosamine mutase: stu1251.
3. alpha-D-Glucosamine 1-phosphate <=> N-Acetyl-alpha-D-glucosamine 1-phosphate. Acetyl-CoA + alpha-D-Glucosamine 1-phosphate <=> CoA + N-Acetyl-alpha-D-glucosamine 1-phosphate (R05332, EC 2.3.1.157). Catalysed by bifunctional UDP-N-acetylglucosamine pyrophosphorylase / glucosamine-1-phosphate N-acetyltransferase: gcaD (stu0563).
4. N-Acetyl-alpha-D-glucosamine 1-phosphate <=> UDP-N-acetyl-alpha-D-glucosamine. UTP + N-Acetyl-alpha-D-glucosamine 1-phosphate <=> Diphosphate + UDP-N-acetyl-alpha-D-glucosamine (R00416, EC 2.7.7.23). Catalysed by bifunctional UDP-N-acetylglucosamine pyrophosphorylase / glucosamine-1-phosphate N-acetyltransferase: gcaD.
5. UDP-N-acetyl-alpha-D-glucosamine <=> UDP-N-acetyl-3-(1-carboxyvinyl)-D-glucosamine. Phosphoenolpyruvate + UDP-N-acetyl-alpha-D-glucosamine <=> UDP-N-acetyl-3-(1-carboxyvinyl)-D-glucosamine + Orthophosphate (R00660, EC 2.5.1.7). Catalysed by UDP-N-acetylglucosamine 1-carboxyvinyltransferase: murA (stu1167), murZ (stu1560).
6. UDP-N-acetyl-3-(1-carboxyvinyl)-D-glucosamine <=> UDP-N-acetylmuramate. UDP-N-acetylmuramate + NAD+ <=> UDP-N-acetyl-3-(1-carboxyvinyl)-D-glucosamine + NADH + H+ (R03191, EC 1.3.1.98). Catalysed by UDP-N-acetylmuramate dehydrogenase: murB (stu1539). Alternatively: UDP-N-acetylmuramate + NADP+ <=> UDP-N-acetyl-3-(1-carboxyvinyl)-D-glucosamine + NADPH + H+ (R03192, EC 1.3.1.98). Catalysed by UDP-N-acetylmuramate dehydrogenase: murB.

Tryptophan biosynthesis, chorismate => tryptophan (module M00023, complete in this genome)
1. Chorismate <=> Anthranilate. Chorismate + Ammonia <=> Anthranilate + Pyruvate + H2O (R00985, EC 4.1.3.27). Catalysed by anthranilate synthase component I: trpE (stu1593); anthranilate synthase component II: trpG (stu1592). Alternatively: Chorismate + L-Glutamine <=> Anthranilate + Pyruvate + L-Glutamate (R00986, EC 4.1.3.27). Catalysed by anthranilate synthase component I: trpE; anthranilate synthase component II: trpG.
2. Anthranilate <=> N-(5-Phospho-D-ribosyl)anthranilate. N-(5-Phospho-D-ribosyl)anthranilate + Diphosphate <=> Anthranilate + 5-Phospho-alpha-D-ribose 1-diphosphate (R01073, EC 2.4.2.18). Catalysed by anthranilate phosphoribosyltransferase: trpD (stu1591).
3. N-(5-Phospho-D-ribosyl)anthranilate <=> 1-(2-Carboxyphenylamino)-1-deoxy-D-ribulose 5-phosphate (R03509, EC 5.3.1.24). Catalysed by phosphoribosylanthranilate isomerase: trpF (stu1589).
4. 1-(2-Carboxyphenylamino)-1-deoxy-D-ribulose 5-phosphate <=> Indoleglycerol phosphate. 1-(2-Carboxyphenylamino)-1-deoxy-D-ribulose 5-phosphate <=> Indoleglycerol phosphate + CO2 + H2O (R03508, EC 4.1.1.48). Catalysed by indole-3-glycerol phosphate synthase: trpC (stu1590).
5. Indoleglycerol phosphate <=> L-Tryptophan. L-Serine + Indoleglycerol phosphate <=> L-Tryptophan + D-Glyceraldehyde 3-phosphate + H2O (R02722, EC 4.2.1.20). Catalysed by tryptophan synthase alpha chain: trpA (stu1587); tryptophan synthase beta chain: trpB (stu1588).

Pyrimidine deoxyribonucleotide biosynthesis, UDP => dTTP (module M00938, complete in this genome)
1. UDP <=> dUDP. Reaction R02018 (nrdE, nrdF), as in step 7 of module M00053.
2. dUDP <=> dUTP. Reaction R02331 (ndk), as in step 8 of module M00053.
3. dUTP <=> dUMP. dUTP + H2O <=> dUMP + Diphosphate (R02100, EC 3.6.1.23). Catalysed by dUTP diphosphatase: dut (stu1824).
4. dUMP <=> dTMP. dUMP + 5,10-Methylenetetrahydrofolate <=> Dihydrofolate + dTMP (R02101, EC 2.1.1.45). Catalysed by thymidylate synthase: thyA (stu0578).
5. dTMP <=> dTDP. ATP + dTMP <=> ADP + dTDP (R02094, EC 2.7.4.9). Catalysed by dTMP kinase: tmk (stu0489).
6. dTDP <=> dTTP. ATP + dTDP <=> ADP + dTTP (R02093, EC 2.7.4.6). Catalysed by nucleoside-diphosphate kinase: ndk.

Ornithine biosynthesis, glutamate => ornithine (module M00028, complete in this genome)
1. L-Glutamate <=> N-Acetyl-L-glutamate. Acetyl-CoA + L-Glutamate <=> CoA + N-Acetyl-L-glutamate (R00259, EC 2.3.1.1). Catalysed by glutamate N-acetyltransferase / amino-acid N-acetyltransferase: argJ (stu0465).
2. N-Acetyl-L-glutamate <=> N-Acetyl-L-glutamate 5-phosphate. ATP + N-Acetyl-L-glutamate <=> ADP + N-Acetyl-L-glutamate 5-phosphate (R02649, EC 2.7.2.8). Catalysed by acetylglutamate kinase: argB (stu0466).
3. N-Acetyl-L-glutamate 5-phosphate <=> N-Acetyl-L-glutamate 5-semialdehyde. N-Acetyl-L-glutamate 5-semialdehyde + Orthophosphate + NADP+ <=> N-Acetyl-L-glutamate 5-phosphate + NADPH + H+ (R03443, EC 1.2.1.38). Catalysed by N-acetyl-gamma-glutamyl-phosphate reductase: argC (stu0464).
4. N-Acetyl-L-glutamate 5-semialdehyde <=> N-Acetylornithine. N-Acetylornithine + 2-Oxoglutarate <=> N-Acetyl-L-glutamate 5-semialdehyde + L-Glutamate (R02283, EC 2.6.1.11). Catalysed by acetylornithine/N-succinyldiaminopimelate aminotransferase: argD (stu0467).
5. N-Acetylornithine <=> L-Ornithine. N-Acetylornithine + L-Glutamate <=> L-Ornithine + N-Acetyl-L-glutamate (R02282, EC 2.3.1.35). Catalysed by glutamate N-acetyltransferase / amino-acid N-acetyltransferase: argJ.

Guanine ribonucleotide biosynthesis, IMP => GDP,GTP (module M00050, complete in this genome)
1. IMP <=> Xanthosine 5'-phosphate. IMP + NAD+ + H2O <=> Xanthosine 5'-phosphate + NADH + H+ (R01130, EC 1.1.1.205). Catalysed by IMP dehydrogenase: guaB (stu2016).
2. Xanthosine 5'-phosphate <=> GMP. ATP + Xanthosine 5'-phosphate + Ammonia <=> AMP + Diphosphate + GMP (R01230, EC 6.3.5.2). Catalysed by GMP synthase (glutamine-hydrolysing): guaA (stu0886). Alternatively: ATP + Xanthosine 5'-phosphate + L-Glutamine + H2O <=> AMP + Diphosphate + GMP + L-Glutamate (R01231, EC 6.3.5.2). Catalysed by GMP synthase (glutamine-hydrolysing): guaA.
3. GMP <=> GDP. ATP + GMP <=> ADP + GDP (R00332, EC 2.7.4.8). Catalysed by guanylate kinase: gmk (stu1431).
4. GDP <=> GTP. ATP + GDP <=> ADP + GTP (R00330, EC 2.7.4.6). Catalysed by nucleoside-diphosphate kinase: ndk.

Pyrimidine ribonucleotide biosynthesis, UMP => UDP/UTP,CDP/CTP (module M00052, complete in this genome)
1. UMP <=> UDP. ATP + UMP <=> ADP + UDP (R00158, EC 2.7.4.22). Catalysed by uridylate kinase: pyrH (stu0438).
2. UDP <=> UTP. ATP + UDP <=> ADP + UTP (R00156, EC 2.7.4.6). Catalysed by nucleoside-diphosphate kinase: ndk.
3. UTP <=> CTP. ATP + UTP + Ammonia <=> ADP + Orthophosphate + CTP (R00571, EC 6.3.4.2). Catalysed by CTP synthase: pyrG (stu0134). Alternatively: ATP + UTP + L-Glutamine + H2O <=> ADP + Orthophosphate + CTP + L-Glutamate (R00573, EC 6.3.4.2). Catalysed by CTP synthase: pyrG.
4. CTP <=> CDP. ATP + CDP <=> ADP + CTP (R00570, EC 2.7.4.6). Catalysed by nucleoside-diphosphate kinase: ndk.

Adenine ribonucleotide biosynthesis, IMP => ADP,ATP (module M00049, complete in this genome)
1. IMP <=> N6-(1,2-Dicarboxyethyl)-AMP. GTP + IMP + L-Aspartate <=> GDP + Orthophosphate + N6-(1,2-Dicarboxyethyl)-AMP (R01135, EC 6.3.4.4). Catalysed by adenylosuccinate synthase: purA (stu1940).
2. N6-(1,2-Dicarboxyethyl)-AMP <=> AMP. N6-(1,2-Dicarboxyethyl)-AMP <=> Fumarate + AMP (R01083, EC 4.3.2.2). Catalysed by adenylosuccinate lyase: purB.
3. AMP <=> ADP. ATP + AMP <=> 2 ADP (R00127, EC 2.7.4.3). Catalysed by adenylate kinase: adk (stu1913).
4. ADP <=> ATP. ATP + NDP <=> ADP + Nucleoside triphosphate (R00331, EC 2.7.4.6). Catalysed by nucleoside-diphosphate kinase: ndk.

C1-unit interconversion, prokaryotes (module M00140, complete in this genome)
1. Tetrahydrofolate <=> 5,10-Methylenetetrahydrofolate. 5,10-Methylenetetrahydrofolate + Glycine + H2O <=> Tetrahydrofolate + L-Serine (R00945, EC 2.1.2.1). Catalysed by glycine hydroxymethyltransferase: glyA (stu0755).
2. 5,10-Methylenetetrahydrofolate <=> 5,10-Methenyltetrahydrofolate. 5,10-Methylenetetrahydrofolate + NADP+ <=> 5,10-Methenyltetrahydrofolate + NADPH (R01220, EC 1.5.1.5). Catalysed by methylenetetrahydrofolate dehydrogenase (NADP+) / methenyltetrahydrofolate cyclohydrolase: folD (stu0611).
3. 5,10-Methenyltetrahydrofolate <=> 10-Formyltetrahydrofolate. 5,10-Methenyltetrahydrofolate + H2O <=> 10-Formyltetrahydrofolate + H+ (R01655, EC 3.5.4.9). Catalysed by methylenetetrahydrofolate dehydrogenase (NADP+) / methenyltetrahydrofolate cyclohydrolase: folD.
4. 10-Formyltetrahydrofolate <=> Tetrahydrofolate. Tetrahydrofolate + Formate + ATP <=> ADP + Orthophosphate + 10-Formyltetrahydrofolate (R00943, EC 6.3.4.3). Catalysed by formate--tetrahydrofolate ligase: fhs (stu0791).

Coenzyme A biosynthesis, pantothenate => CoA (module M00120, complete in this genome)
1. Pantothenate <=> D-4'-Phosphopantothenate. ATP + Pantothenate <=> ADP + D-4'-Phosphopantothenate (R03018, EC 2.7.1.33). Catalysed by type I pantothenate kinase: coaA (stu0799).
